Acyl-CoA hydrolysis in Homo sapiens
Subsystem of blankName (saracardoso/Metabolic_Models), a genome-scale metabolic model of Homo sapiens. It holds 62 reactions and 8 genes.

1. MAR00154, EC 3.1.2.2
   H2O + propanoyl-CoA → CoA + H+ + propanoate  (cytosol)
   Genes: ACOT7 or ACOT2 or ACOT9 or BAAT or ACOT4 or ACOT1 or ACOT6
   Evidence: PMID 11013297, 11013297

2. MAR00189, EC 3.1.2.2
   H2O + lauroyl-CoA → CoA + H+ + lauric acid  (cytosol)
   Genes: ACOT7 or ACOT2 or BAAT or ACOT4 or ACOT1 or ACOT6 Closed in the default model.

3. MAR00193, EC 3.1.2.2
   H2O + tridecanoyl-CoA → CoA + H+ + tridecylic acid  (cytosol)
   Genes: ACOT7 or ACOT2 or BAAT or ACOT4 or ACOT1 or ACOT6 Closed in the default model.

4. MAR00197, EC 3.1.2.2
   H2O + myristoyl-CoA → CoA + H+ + myristic acid  (cytosol)
   Genes: ACOT7 or ACOT2 or BAAT or ACOT4 or ACOT1 or ACOT6 Closed in the default model.

5. MAR00201, EC 3.1.2.2
   (9E)-tetradecenoyl-CoA + H2O → (9E)-tetradecenoic acid + CoA + H+  (cytosol)
   Genes: ACOT7 or ACOT2 or BAAT or ACOT4 or ACOT1 or ACOT6 Closed in the default model.

6. MAR00206, EC 3.1.2.2
   (7Z)-tetradecenoyl-CoA + H2O → (7Z)-tetradecenoic acid + CoA + H+  (cytosol)
   Genes: ACOT7 or ACOT2 or BAAT or ACOT4 or ACOT1 or ACOT6 Closed in the default model.

7. MAR00210, EC 3.1.2.2
   5-tetradecenoyl-CoA + H2O → CoA + H+ + physeteric acid  (cytosol)
   Genes: ACOT7 or ACOT2 or BAAT or ACOT4 or ACOT1 or ACOT6 Closed in the default model.

8. MAR00214, EC 3.1.2.2
   H2O + pentadecanoyl-CoA → CoA + H+ + pentadecylic acid  (cytosol)
   Genes: ACOT7 or ACOT2 or BAAT or ACOT4 or ACOT1 or ACOT6 Closed in the default model.

9. MAR00223, EC 3.1.2.2
   H2O + palmitoyl-CoA → CoA + H+ + palmitate  (cytosol)
   Genes: ACOT7 or ACOT2 or BAAT or ACOT4 or ACOT1 or ACOT6 Closed in the default model.

10. MAR00230, EC 3.1.2.2
   H2O + palmitoleoyl-CoA → CoA + H+ + palmitolate  (cytosol)
   Genes: ACOT7 or ACOT2 or BAAT or ACOT4 or ACOT1 or ACOT6 Closed in the default model.

11. MAR00234, EC 3.1.2.2
   7-hexadecenoyl-CoA + H2O → 7-palmitoleic acid + CoA + H+  (cytosol)
   Genes: ACOT7 or ACOT2 or BAAT or ACOT4 or ACOT1 or ACOT6 Closed in the default model.

12. MAR00238, EC 3.1.2.2
   H2O + heptadecanoyl-CoA → CoA + H+ + margaric acid  (cytosol)
   Genes: ACOT7 or ACOT2 or BAAT or ACOT4 or ACOT1 or ACOT6 Closed in the default model.

13. MAR00242, EC 3.1.2.2
   (10Z)-heptadecenoyl-CoA + H2O → (10Z)-heptadecenoic acid + CoA + H+  (cytosol)
   Genes: ACOT7 or ACOT2 or BAAT or ACOT4 or ACOT1 or ACOT6 Closed in the default model.

14. MAR00246, EC 3.1.2.2
   9-heptadecenoyl-CoA + H2O → 9-heptadecylenic acid + CoA + H+  (cytosol)
   Genes: ACOT7 or ACOT2 or BAAT or ACOT4 or ACOT1 or ACOT6 Closed in the default model.

15. MAR00250, EC 3.1.2.2
   H2O + stearoyl-CoA → CoA + H+ + stearate  (cytosol)
   Genes: ACOT7 or ACOT2 or BAAT or ACOT4 or ACOT1 or ACOT6
   Evidence: PMID 10092594, 9153233, 16103133, 16940157, 16103133, 16940157, 10578051, 16103133, 16940157, 16103133, 16940157, 16103133, 16940157, 16940157

16. MAR00256, EC 3.1.2.2
   (13Z)-octadecenoyl-CoA + H2O → (13Z)-octadecenoic acid + CoA + H+  (cytosol)
   Genes: ACOT7 or ACOT2 or BAAT or ACOT4 or ACOT1 or ACOT6 Closed in the default model.

17. MAR00260, EC 3.1.2.2
   cis-vaccenoyl-CoA + H2O → cis-vaccenic acid + CoA + H+  (cytosol)
   Genes: ACOT7 or ACOT2 or BAAT or ACOT4 or ACOT1 or ACOT6 Closed in the default model.

18. MAR00264, EC 3.1.2.2
   H2O + oleoyl-CoA → CoA + H+ + oleate  (cytosol)
   Genes: ACOT7 or ACOT2 or BAAT or ACOT4 or ACOT1 or ACOT6

19. MAR00268, EC 3.1.2.2
   (9E)-octadecenoyl-CoA + H2O → CoA + elaidate + H+  (cytosol)
   Genes: ACOT7 or ACOT2 or BAAT or ACOT4 or ACOT1 or ACOT6 Closed in the default model.

20. MAR00272, EC 3.1.2.2
   (7Z)-octadecenoyl-CoA + H2O → (7Z)-octadecenoic acid + CoA + H+  (cytosol)
   Genes: ACOT7 or ACOT2 or BAAT or ACOT4 or ACOT1 or ACOT6 Closed in the default model.

21. MAR00276, EC 3.1.2.2
   (6Z,9Z)-octadecadienoyl-CoA + H2O → (6Z,9Z)-octadecadienoic acid + CoA + H+  (cytosol)
   Genes: ACOT7 or ACOT2 or BAAT or ACOT4 or ACOT1 or ACOT6 Closed in the default model.

22. MAR00280, EC 3.1.2.2
   H2O + nonadecanoyl-CoA → CoA + H+ + nonadecylic acid  (cytosol)
   Genes: ACOT7 or ACOT2 or BAAT or ACOT4 or ACOT1 or ACOT6 Closed in the default model.

23. MAR00284, EC 3.1.2.2
   eicosanoyl-CoA + H2O → CoA + eicosanoate + H+  (cytosol)
   Genes: ACOT7 or ACOT2 or BAAT or ACOT4 or ACOT1 or ACOT6
   Evidence: PMID 10092594, 9153233, 16103133, 16940157, 16103133, 16940157, 10578051, 16103133, 16940157, 16103133, 16940157, 16103133, 16940157, 16940157 Closed in the default model.

24. MAR00290, EC 3.1.2.2
   (13Z)-eicosenoyl-CoA + H2O → (13Z)-eicosenoic acid + CoA + H+  (cytosol)
   Genes: ACOT7 or ACOT2 or BAAT or ACOT4 or ACOT1 or ACOT6 Closed in the default model.

25. MAR00294, EC 3.1.2.2
   (11Z)-eicosenoyl-CoA + H2O → cis-gondoic acid + CoA + H+  (cytosol)
   Genes: ACOT7 or ACOT2 or BAAT or ACOT4 or ACOT1 or ACOT6 Closed in the default model.

26. MAR00298, EC 3.1.2.2
   9-eicosenoyl-CoA + H2O → 9-eicosenoic acid + CoA + H+  (cytosol)
   Genes: ACOT7 or ACOT2 or BAAT or ACOT4 or ACOT1 or ACOT6 Closed in the default model.

27. MAR00302, EC 3.1.2.2
   (8Z,11Z)-eicosadienoyl-CoA + H2O → 8,11-eicosadienoic acid + CoA + H+  (cytosol)
   Genes: ACOT7 or ACOT2 or BAAT or ACOT4 or ACOT1 or ACOT6 Closed in the default model.

28. MAR00306, EC 3.1.2.2
   (5Z,8Z,11Z)-eicosatrienoyl-CoA + H2O → CoA + H+ + mead acid  (cytosol)
   Genes: ACOT7 or ACOT2 or BAAT or ACOT4 or ACOT1 or ACOT6 Closed in the default model.

29. MAR00310, EC 3.1.2.2
   H2O + heneicosanoyl-CoA → CoA + H+ + henicosanoic acid  (cytosol)
   Genes: ACOT7 or ACOT2 or BAAT or ACOT4 or ACOT1 or ACOT6 Closed in the default model.

30. MAR00314, EC 3.1.2.2
   docosanoyl-CoA + H2O → behenic acid + CoA + H+  (cytosol)
   Genes: ACOT7 or ACOT2 or BAAT or ACOT4 or ACOT1 or ACOT6
   Evidence: PMID 10092594, 9153233, 16103133, 16940157, 16103133, 16940157, 10578051, 16103133, 16940157, 16103133, 16940157, 16103133, 16940157, 16940157 Closed in the default model.

31. MAR00320, EC 3.1.2.2
   (13Z)-docosenoyl-CoA + H2O → cis-erucic acid + CoA + H+  (cytosol)
   Genes: ACOT7 or ACOT2 or BAAT or ACOT4 or ACOT1 or ACOT6 Closed in the default model.

32. MAR00324, EC 3.1.2.2
   (11Z)-docosenoyl-CoA + H2O → cis-cetoleic acid + CoA + H+  (cytosol)
   Genes: ACOT7 or ACOT2 or BAAT or ACOT4 or ACOT1 or ACOT6 Closed in the default model.

33. MAR00328, EC 3.1.2.2
   H2O + tricosanoyl-CoA → CoA + H+ + tricosanoic acid  (cytosol)
   Genes: ACOT7 or ACOT2 or BAAT or ACOT4 or ACOT1 or ACOT6 Closed in the default model.

34. MAR00332, EC 3.1.2.2
   H2O + tetracosanoyl-CoA → CoA + H+ + lignocerate  (cytosol)
   Genes: ACOT7 or ACOT2 or BAAT or ACOT4 or ACOT1 or ACOT6
   Evidence: PMID 10092594, 9153233, 16103133, 16940157, 16103133, 16940157, 10578051, 16103133, 16940157, 16103133, 16940157, 16103133, 16940157, 16940157 Closed in the default model.

35. MAR00338, EC 3.1.2.2
   (15Z)-tetracosenoyl-CoA + H2O → CoA + H+ + nervonic acid  (cytosol)
   Genes: ACOT7 or ACOT2 or BAAT or ACOT4 or ACOT1 or ACOT6 Closed in the default model.

36. MAR00342, EC 3.1.2.2
   H2O + hexacosanoyl-CoA → cerotic acid + CoA + H+  (cytosol)
   Genes: ACOT7 or ACOT2 or BAAT or ACOT4 or ACOT1 or ACOT6 Closed in the default model.

37. MAR00346, EC 3.1.2.2
   H2O + hexacosenoyl-CoA → CoA + H+ + ximenic acid  (cytosol)
   Genes: ACOT7 or ACOT2 or BAAT or ACOT4 or ACOT1 or ACOT6 Closed in the default model.

38. MAR00350, EC 3.1.2.2
   H2O + linolenoyl-CoA → CoA + H+ + linolenate  (cytosol)
   Genes: ACOT7 or ACOT2 or BAAT or ACOT4 or ACOT1 or ACOT6 Closed in the default model.

39. MAR00354, EC 3.1.2.2
   (6Z,9Z,12Z,15Z)-octadecatetraenoyl-CoA + H2O → CoA + H+ + stearidonic acid  (cytosol)
   Genes: ACOT7 or ACOT2 or BAAT or ACOT4 or ACOT1 or ACOT6 Closed in the default model.

40. MAR00358, EC 3.1.2.2
   (8Z,11Z,14Z,17Z)-eicosatetraenoyl-CoA + H2O → CoA + H+ + omega-3-arachidonic acid  (cytosol)
   Genes: ACOT7 or ACOT2 or BAAT or ACOT4 or ACOT1 or ACOT6 Closed in the default model.

41. MAR00362, EC 3.1.2.2
   (5Z,8Z,11Z,14Z,17Z)-eicosapentaenoyl-CoA + H2O → CoA + EPA + H+  (cytosol)
   Genes: ACOT7 or ACOT2 or BAAT or ACOT4 or ACOT1 or ACOT6 Closed in the default model.

42. MAR00366, EC 3.1.2.2
   (7Z,10Z,13Z,16Z,19Z)-docosapentaenoyl-CoA + H2O → CoA + DPA + H+  (cytosol)
   Genes: ACOT7 or ACOT2 or BAAT or ACOT4 or ACOT1 or ACOT6 Closed in the default model.

43. MAR00370, EC 3.1.2.2
   (9Z,12Z,15Z,18Z,21Z)-tetracosapentaenoyl-CoA + H2O → (9Z,12Z,15Z,18Z,21Z)-TPA + CoA + H+  (cytosol)
   Genes: ACOT7 or ACOT2 or BAAT or ACOT4 or ACOT1 or ACOT6 Closed in the default model.

44. MAR00374, EC 3.1.2.2
   (6Z,9Z,12Z,15Z,18Z,21Z)-tetracosahexaenoyl-CoA + H2O → (6Z,9Z,12Z,15Z,18Z,21Z)-THA + CoA + H+  (cytosol)
   Genes: ACOT7 or ACOT2 or BAAT or ACOT4 or ACOT1 or ACOT6 Closed in the default model.

45. MAR00378, EC 3.1.2.2
   (4Z,7Z,10Z,13Z,16Z,19Z)-docosahexaenoyl-CoA + H2O → CoA + DHA + H+  (cytosol)
   Genes: ACOT7 or ACOT2 or BAAT or ACOT4 or ACOT1 or ACOT6 Closed in the default model.

46. MAR00382, EC 3.1.2.2
   (11Z,14Z,17Z)-eicosatrienoyl-CoA + H2O → (11Z,14Z,17Z)-eicosatrienoic acid + CoA + H+  (cytosol)
   Genes: ACOT7 or ACOT2 or BAAT or ACOT4 or ACOT1 or ACOT6 Closed in the default model.

47. MAR00386, EC 3.1.2.2
   13,16,19-docosatrienoyl-CoA + H2O → 13,16,19-docosatrienoic acid + CoA + H+  (cytosol)
   Genes: ACOT7 or ACOT2 or BAAT or ACOT4 or ACOT1 or ACOT6 Closed in the default model.

48. MAR00390, EC 3.1.2.2
   10,13,16,19-docosatetraenoyl-CoA + H2O → 10,13,16,19-docosatetraenoic acid + CoA + H+  (cytosol)
   Genes: ACOT7 or ACOT2 or BAAT or ACOT4 or ACOT1 or ACOT6 Closed in the default model.

49. MAR00394, EC 3.1.2.2
   12,15,18,21-tetracosatetraenoyl-CoA + H2O → 12,15,18,21-tetracosatetraenoic acid + CoA + H+  (cytosol)
   Genes: ACOT7 or ACOT2 or BAAT or ACOT4 or ACOT1 or ACOT6 Closed in the default model.

50. MAR00398, EC 3.1.2.2
   H2O + linoleoyl-CoA → CoA + H+ + linoleate  (cytosol)
   Genes: ACOT7 or ACOT2 or BAAT or ACOT4 or ACOT1 or ACOT6 Closed in the default model.

51. MAR00402, EC 3.1.2.2
   gamma-linolenoyl-CoA + H2O → CoA + gamma-linolenate + H+  (cytosol)
   Genes: ACOT7 or ACOT2 or BAAT or ACOT4 or ACOT1 or ACOT6 Closed in the default model.

52. MAR00406, EC 3.1.2.2
   dihomo-gamma-linolenoyl-CoA + H2O → CoA + dihomo-gamma-linolenate + H+  (cytosol)
   Genes: ACOT7 or ACOT2 or BAAT or ACOT4 or ACOT1 or ACOT6 Closed in the default model.

53. MAR00410, EC 3.1.2.2
   arachidonyl-CoA + H2O → arachidonate + CoA + H+  (cytosol)
   Genes: ACOT7 or ACOT2 or BAAT or ACOT4 or ACOT1 or ACOT6 Closed in the default model.

54. MAR00414, EC 3.1.2.2
   (7Z,10Z,13Z,16Z)-docosatetraenoyl-CoA + H2O → adrenic acid + CoA + H+  (cytosol)
   Genes: ACOT7 or ACOT2 or BAAT or ACOT4 or ACOT1 or ACOT6 Closed in the default model.

55. MAR00418, EC 3.1.2.2
   (9Z,12Z,15Z,18Z)-tetracosatetraenoyl-CoA + H2O → (9Z,12Z,15Z,18Z)-TTA + CoA + H+  (cytosol)
   Genes: ACOT7 or ACOT2 or BAAT or ACOT4 or ACOT1 or ACOT6 Closed in the default model.

56. MAR00422, EC 3.1.2.2
   (6Z,9Z,12Z,15Z,18Z)-tetracosapentaenoyl-CoA + H2O → (6Z,9Z,12Z,15Z,18Z)-TPA + CoA + H+  (cytosol)
   Genes: ACOT7 or ACOT2 or BAAT or ACOT4 or ACOT1 or ACOT6 Closed in the default model.

57. MAR00426, EC 3.1.2.2
   (4Z,7Z,10Z,13Z,16Z)-docosapentaenoyl-CoA + H2O → (4Z,7Z,10Z,13Z,16Z)-DPA + CoA + H+  (cytosol)
   Genes: ACOT7 or ACOT2 or BAAT or ACOT4 or ACOT1 or ACOT6 Closed in the default model.

58. MAR00430, EC 3.1.2.2
   (11Z,14Z)-eicosadienoyl-CoA + H2O → (11Z,14Z)-eicosadienoic acid + CoA + H+  (cytosol)
   Genes: ACOT7 or ACOT2 or BAAT or ACOT4 or ACOT1 or ACOT6 Closed in the default model.

59. MAR00434, EC 3.1.2.2
   (13Z,16Z)-docosadienoyl-CoA + H2O → (13Z,16Z)-docosadienoic acid + CoA + H+  (cytosol)
   Genes: ACOT7 or ACOT2 or BAAT or ACOT4 or ACOT1 or ACOT6 Closed in the default model.

60. MAR00438, EC 3.1.2.2
   10,13,16-docosatrienoyl-CoA + H2O → 10,13,16-docosatriynoic acid + CoA + H+  (cytosol)
   Genes: ACOT7 or ACOT2 or BAAT or ACOT4 or ACOT1 or ACOT6 Closed in the default model.

61. MAR03475, EC 3.1.2.27
   acetyl-CoA + H2O → acetate + CoA + H+  (peroxisome)
   Genes: ACOT8
   Evidence: PMID 10092594, 16756494 Closed in the default model.

62. MAR03477
   formyl-CoA + H2O → CoA + formate + H+  (cytosol)
   Evidence: PMID 9166898

Genes: ACOT7, ACOT2, ACOT9, BAAT, ACOT4, ACOT1, ACOT6, ACOT8